Starch and sucrose metabolism - Streptococcus salivarius NCTC 8618
KEGG pathway strs00500
Organism: Streptococcus salivarius NCTC 8618 (Prokaryotes > Bacteria > Bacilli > Streptococcus)
Derived from the reference map by orthology, which does not show that the pathway is active here.
Class: Metabolism > Carbohydrate metabolism

Glycogen biosynthesis, glucose-1P => glycogen/starch (module M00854, complete in this genome):
Step 1: D-Glucose 1-phosphate => UDP-glucose. UTP + D-Glucose 1-phosphate <=> Diphosphate + UDP-glucose (R00289, EC 2.7.7.9). Catalysed by UTP--glucose-1-phosphate uridylyltransferase: SSAL8618_09375.
Step 2: UDP-glucose => Amylose. Reaction R00292. No gene is listed for this step.
Step 3: From the substrate of step 1: D-Glucose 1-phosphate => ADP-glucose. ATP + D-Glucose 1-phosphate <=> Diphosphate + ADP-glucose (R00948, EC 2.7.7.27). Catalysed by glucose-1-phosphate adenylyltransferase: SSAL8618_07305, glgC (SSAL8618_07310).
Step 4: ADP-glucose => Amylose. ADP-glucose + Amylose <=> ADP + Amylose (R02421, EC 2.4.1.21). Catalysed by starch synthase: SSAL8618_07300.
Step 5: Amylose <=> Starch (R02110, EC 2.4.1.18). Catalysed by 1,4-alpha-glucan branching enzyme: SSAL8618_07315.

Glycogen degradation, glycogen => glucose-6P (module M00855, complete in this genome):
Step 1: Starch => D-Glucose 1-phosphate. Starch + Orthophosphate <=> Amylose + D-Glucose 1-phosphate (R02111, EC 2.4.1.1). Catalysed by glycogen phosphorylase: SSAL8618_07295; 4-alpha-glucanotransferase: SSAL8618_05395; pullulanase: SSAL8618_07320.
Step 2: D-Glucose 1-phosphate <=> D-Glucose 6-phosphate (R08639, EC 5.4.2.2). Catalysed by phosphoglucomutase: SSAL8618_06115.

Further reactions:
- D-Glucose => D-Glucose 6-phosphate. ATP + D-Glucose <=> ADP + D-Glucose 6-phosphate (R00299, EC 2.7.1.2). Catalysed by glucokinase: SSAL8618_04185.
- D-Glucose 6-phosphate <=> D-Fructose 6-phosphate (R00771, EC 5.3.1.9). Catalysed by glucose-6-phosphate isomerase: pgi (SSAL8618_01325).
- alpha,alpha'-Trehalose 6-phosphate => D-Glucose + D-Glucose 6-phosphate. H2O + alpha,alpha'-Trehalose 6-phosphate <=> D-Glucose + D-Glucose 6-phosphate (R00837, EC 3.2.1.93). Catalysed by trehalose-6-phosphate hydrolase: SSAL8618_09620.
- alpha,alpha-Trehalose => alpha,alpha'-Trehalose 6-phosphate. alpha,alpha-Trehalose + Protein N(pi)-phospho-L-histidine <=> alpha,alpha'-Trehalose 6-phosphate + Protein histidine (R02780, EC 2.7.1.201). Catalysed by trehalose PTS system EIIBC or EIIBCA component: SSAL8618_09625.
- Cellobiose => 6-Phospho-beta-D-glucosyl-(1,4)-D-glucose. Protein N(pi)-phospho-L-histidine + Cellobiose <=> Protein histidine + 6-Phospho-beta-D-glucosyl-(1,4)-D-glucose (R11172, EC 2.7.1.205). Catalysed by cellobiose PTS system EIIA component: celC (SSAL8618_08315); cellobiose PTS system EIIB component: celB (SSAL8618_08325); cellobiose PTS system EIIC component: SSAL8618_06840, SSAL8618_08305.
- 6-Phospho-beta-D-glucosyl-(1,4)-D-glucose => D-Glucose 6-phosphate + D-Glucose. 6-Phospho-beta-D-glucosyl-(1,4)-D-glucose + H2O <=> D-Glucose + D-Glucose 6-phosphate (R00839, EC 3.2.1.86). Catalysed by 6-phospho-beta-glucosidase: SSAL8618_05245, SSAL8618_08340, SSAL8618_08385.
- Starch <=> Dextrin + Maltose (R02112, EC 3.2.1.1). Catalysed by alpha-amylase: SSAL8618_07825.
- Maltose => Maltose 6'-phosphate. Protein N(pi)-phospho-L-histidine + Maltose <=> Protein histidine + Maltose 6'-phosphate (R04111, EC 2.7.1.208). Catalysed by maltose PTS system EIICB or EIICBA component: SSAL8618_01315.
- Maltose 6'-phosphate => Maltose. Maltose 6'-phosphate + H2O <=> Maltose + Orthophosphate (R10486, EC 3.1.3.90). Catalysed by maltose 6'-phosphate phosphatase: SSAL8618_01320.
- Maltose => D-Glucose + Amylose. Amylose + n D-Glucose <=> n Maltose (R05196, EC 2.4.1.25). Catalysed by 4-alpha-glucanotransferase: SSAL8618_05395.
- Maltodextrin => Maltose. Maltodextrin + H2O <=> Maltose (R11262, EC 3.2.1.1). Catalysed by alpha-amylase: SSAL8618_07825.
- Sucrose => D-Glucose + D-Fructose. Sucrose + H2O <=> D-Fructose + D-Glucose (R00801, EC 3.2.1.26). Catalysed by beta-fructofuranosidase: SSAL8618_08885.
- D-Fructose => D-Fructose 6-phosphate. ATP + D-Fructose <=> ADP + D-Fructose 6-phosphate (R00760, EC 2.7.1.4). Catalysed by fructokinase: SSAL8618_08875.
- Sucrose => Sucrose 6-phosphate. Sucrose + Protein N(pi)-phospho-L-histidine <=> Sucrose 6-phosphate + Protein histidine (R00811, EC 2.7.1.211). Catalysed by sucrose PTS system EIIBCA or EIIBC component: SSAL8618_08880.
- Sucrose 6-phosphate => D-Fructose + D-Glucose 6-phosphate. Sucrose 6-phosphate + H2O <=> D-Fructose + D-Glucose 6-phosphate (R03921, EC 3.2.1.26). Catalysed by beta-fructofuranosidase: SSAL8618_08885.
- Sucrose => D-Fructose + Dextran. Sucrose + Dextran <=> D-Fructose + Dextran (R02120, EC 2.4.1.5). Catalysed by dextransucrase: SSAL8618_07030.
- Dextran <=> Isomaltose (R11309, EC 3.2.1.11). Catalysed by dextranase: SSAL8618_01145.

Compounds on the reference map, across all species:
UDP-glucose; D-Glucose; D-Fructose 6-phosphate; Sucrose; D-Glucose 6-phosphate; D-Fructose; D-Glucose 1-phosphate; Cellobiose; Maltose; Isomaltose; Starch; Dextran; GDP-glucose; ADP-glucose; CDP-glucose; beta-D-Glucose 1-phosphate; alpha,alpha'-Trehalose 6-phosphate; Amylose; Dextrin; Cellulose; beta-D-Glucoside; 1,3-beta-D-Glucan; Cyclomaltodextrin; alpha,alpha-Trehalose; alpha-D-Glucose 1,6-bisphosphate; Levanbiose; Cellodextrin; Maltodextrin; Sucrose 6'-phosphate; Maltose 6'-phosphate; (2,1-beta-D-Fructosyl)n; 6-Phospho-beta-D-glucosyl-(1,4)-D-glucose; 3-Ketosucrose; Levan; 1-alpha-D-[(1->4)-alpha-D-Glucosyl](n-1)-alpha-D-glucopyranoside; Sucrose 6-phosphate; alpha-Maltose 1-phosphate

Modules complete in this genome:
- Glycogen degradation, glycogen => glucose-6P (M00855)
- Glycogen biosynthesis, glucose-1P => glycogen/starch (M00854)

Related pathways:
- Glycolysis / Gluconeogenesis; Mycolic acid biosynthesis; Amino sugar and nucleotide sugar metabolism
